AGORA2 Bacillus cereus BAG1X2 2: Purine catabolism
Organism: Bacillus cereus BAG1X2 2
15 reactions and 32 genes.

1. 5aizc decarboxylase, EC 4.1.1.21
   5-amino-1-(5-phospho-D-ribosyl)imidazole-4-carboxylate + H+ -> 5-amino-1-(5-phospho-D-ribosyl)imidazole + CO2  (cytosol)
   Genes: (ICK_RS25725 and ICK_RS25720) or ICK_RS25720 or ICK_RS25725

2. 5-Hydroxyisourate amidohydrolase
   5-Hydroxyisourate + H2O <-> 5-Hydroxy-2-oxo-4-ureido-2,5-dihydro-1H-imidazole-5-carboxylate + H+  (cytosol)
   Genes: WP_016079915.1 or ICK_RS08250 or WP_016080487.1

3. adenosine hydrolase, EC 3.2.2.8
   Adenosine + H2O -> Adenine + D-ribose  (cytosol)
   Genes: ICK_RS13125 or ICK_RS01910 or ICK_RS15805 or ICK_RS16890 or ICK_RS14185 or WP_016081396.1 or WP_016081224.1 or ICK_RS10030

4. Purine-Nucleoside Phosphorylase (Deoxyadenosine), EC 2.4.2.1
   2-deoxyadenosine + phosphate <-> 2-Deoxy-D-ribose 1-phosphate + Adenine  (cytosol)
   Genes: (ICK_RS02755 or ICK_RS07210 or ICK_RS20140) or (WP_000110707.1 or WP_001078446.1)

5. Purine-Nucleoside Phosphorylase (Deoxyguanosine), EC 2.4.2.1, 2.4.2.4
   Deoxyguanosine + phosphate <-> 2-Deoxy-D-ribose 1-phosphate + Guanine  (cytosol)
   Genes: (ICK_RS07210 or ICK_RS02755 or ICK_RS20140) or (WP_001078446.1 or WP_000110707.1)

6. Purine-Nucleoside Phosphorylase (Deoxyinosine), EC 2.4.2.1, 2.4.2.4
   Deoxyinosine + phosphate <-> 2-Deoxy-D-ribose 1-phosphate + Hypoxanthine  (cytosol)
   Genes: (ICK_RS20140 or ICK_RS02755 or ICK_RS07210) or (WP_001078446.1 or WP_000110707.1)

7. Purine-Nucleoside Phosphorylase (Inosine), EC 2.4.2.1, 2.4.2.15
   Inosine + phosphate <-> Hypoxanthine + alpha-D-Ribose 1-phosphate  (cytosol)
   Genes: (ICK_RS20140 or ICK_RS07210 or ICK_RS02755) or (WP_000110707.1 or WP_001078446.1)

8. Purine nucleoside:orthophosphate ribosyltransferase
   Nebularine + phosphate <-> Purine + alpha-D-Ribose 1-phosphate  (cytosol)
   Genes: WP_000110707.1 or WP_001078446.1

9. Purine-Nucleoside Phosphorylase (Guanosine), EC 2.4.2.1, 2.4.2.15
   Guanosine + phosphate <-> Guanine + alpha-D-Ribose 1-phosphate  (cytosol)
   Genes: (ICK_RS02755 or ICK_RS07210 or ICK_RS20140) or (WP_000110707.1 or WP_001078446.1)

10. Urate-3-ribonucleoside:orthophosphate D-ribosyltransferase
   phosphate + Urate-3-ribonucleoside <-> alpha-D-Ribose 1-phosphate + Urate  (cytosol)
   Genes: WP_016080382.1 or WP_001983022.1 or ICK_RS18305 or ICK_RS07215

11. Allantoate amidinohydrolase, EC 3.5.3.4
   allantoate + H2O <-> (-)-Ureidoglycolate + Urea  (cytosol)
   Genes: WP_016080638.1

12. Ureidoglycine aminohydrolase, EC 3.5.3.26
   H2O + Ureidoglycine <-> Ammonium + (-)-Ureidoglycolate  (cytosol)
   Genes: WP_016081617.1 or WP_016080772.1 or ICK_RS10435

13. 5-Nucleotidase (IMP), EC 3.1.3.5, 3.1.3.99
   H2O + IMP -> Inosine + phosphate  (cytosol)
   Genes: ICK_RS07140 or ICK_RS12115

14. 5-Ureido-4-imidazole carboxylate hydrolase
   5-Ureido-4-imidazole carboxylate + H2O + 2 H+ <-> 4-Amino-5-imidazolecarboxylic acid + CO2 + Ammonium  (cytosol)
   Genes: WP_016081617.1 or ICK_RS10435 or WP_016080772.1

15. xanthine phosphoribosyltransferase, EC 2.4.2.22, 2.4.2.8
   5-Phospho-alpha-D-ribose 1-diphosphate + Xanthine -> Diphosphate + Xanthosine 5-phosphate  (cytosol)
   Genes: (ICK_RS03370 or ICK_RS33835) or (ICK_RS19625 or WP_000866483.1)